One subsystem of AGORA 1.03 Listeria monocytogenes FSL R2-561, a genome-scale metabolic model of Listeria monocytogenes FSL R2-561: 10 reactions and 10 genes.

1. Acetyl Coenzyme A C-Acetyltransferase, EC 2.3.1.9
   2 Acetyl-CoA <-> Acetoacetyl-CoA + CoA  (cytosol)
   Genes: (393126.8.peg.1491 or 393126.8.peg.1492) or (393126.8.peg.1491 or 393126.8.peg.1492)

2. anthranilate synthase, EC 4.1.3.27
   chorismate + L-glutamine -> anthranilate + L-glutamate(1-) + H+ + pyruvate  (cytosol)
   Genes: 393126.8.peg.1714 and 393126.8.peg.1713

3. anthranilate phosphoribosyltransferase, EC 2.4.2.18
   anthranilate + 5-Phospho-alpha-D-ribose 1-diphosphate -> Diphosphate + N-(5-Phospho-D-ribosyl)anthranilate  (cytosol)
   Genes: 393126.8.peg.1712

4. phosphoribosylanthranilate isomerase, EC 5.3.1.24
   N-(5-Phospho-D-ribosyl)anthranilate <-> 1-(2-Carboxyphenylamino)-1-deoxy-D-ribulose 5-phosphate  (cytosol)
   Genes: 393126.4.peg.552

5. indole-3-glycerol-phosphate synthase, EC 4.1.1.48
   1-(2-Carboxyphenylamino)-1-deoxy-D-ribulose 5-phosphate + H+ -> C-(3-Indolyl)-glycerol 3-phosphate + CO2 + H2O  (cytosol)
   Genes: 393126.8.peg.1711

6. tryptophan synthase (indoleglycerol phosphate), EC 4.2.1.20
   C-(3-Indolyl)-glycerol 3-phosphate + L-serine -> Glyceraldehyde 3-phosphate + H2O + L-tryptophan  (cytosol)
   Genes: 393126.8.peg.1709 and 393126.8.peg.1708

7. tryptophan transaminase, EC 2.6.1.27
   2-Oxoglutarate + L-tryptophan <-> L-glutamate(1-) + Indolepyruvate  (cytosol)
   Genes: 393126.4.peg.390

8. tryptophan synthase (indoleglycerol phosphate), EC 4.1.2.8, 4.2.1.20
   C-(3-Indolyl)-glycerol 3-phosphate -> Glyceraldehyde 3-phosphate + Indole  (cytosol)
   Genes: 393126.8.peg.1709 and 393126.8.peg.1708

9. tryptophan synthase (indole), EC 4.2.1.122, 4.2.1.20
   Indole + L-serine -> H2O + L-tryptophan  (cytosol)
   Genes: 393126.8.peg.1709 and 393126.8.peg.1708

10. anthranilate synthase 2, EC 4.1.3.27
   chorismate + Ammonium -> anthranilate + H2O + H+ + pyruvate  (cytosol)
   Genes: 393126.8.peg.1714 and 393126.8.peg.1713

Genes: 393126.8.peg.1491, 393126.8.peg.1492, 393126.8.peg.1712, 393126.8.peg.1714, 393126.8.peg.1713, 393126.8.peg.1711, 393126.4.peg.552, 393126.8.peg.1709, 393126.8.peg.1708, 393126.4.peg.390

Subsystem: Tryptophan metabolism